Galactose metabolism in an organism or community that the file does not name
Subsystem of GCF_022845735.1 (pascalaldo/bigg_models_data), a genome-scale metabolic model of an organism or community that the file does not name. It holds 5 reactions and 5 genes.
The model file names no subsystems; reactions are grouped by the subsystem or pathway that their identifiers have in BiGG, VMH, KEGG or MetaCyc, so a group may be only a fragment of its pathway.

1. Galactose-6-phosphate isomerase (GAL6PI)
   D-Galactose 6-phosphate ⇌ D-Tagatose 6-phosphate  (cytosol)
   Genes: CLOINNGCF_022845735_01445

2. CT6PT
   CTP + D-Tagatose 6-phosphate → CDP + H+ + D-Tagatose 1,6-biphosphate  (cytosol)
   Genes: CLOINNGCF_022845735_06195

3. IT6PT
   ITP + D-Tagatose 6-phosphate → H+ + IDP + D-Tagatose 1,6-biphosphate  (cytosol)
   Genes: CLOINNGCF_022845735_19130

4. UT6PT
   D-Tagatose 6-phosphate + UTP → H+ + D-Tagatose 1,6-biphosphate + UDP  (cytosol)
   Genes: CLOINNGCF_022845735_06195

5. Aldose 1-epimerase (galactose) (GALM2), EC 5.1.3.3
   Beta D-Galactose → D-Galactose  (cytosol)
   Genes: CLOINNGCF_022845735_07710 or CLOINNGCF_022845735_19855